One subsystem of AGORA 1.03 Corynebacterium kroppenstedtii DSM 44385, a genome-scale metabolic model of Corynebacterium kroppenstedtii DSM 44385: 8 reactions and 10 genes.

- D-Glutamate <=> L-glutamate(1-) in the cytosol. glutamate racemase (EC 5.1.1.3), encoded by 645127.4.peg.1441.
- ATP + L-glutamate(1-) + Ammonium => ADP + L-glutamine + proton + hydrogenphosphate in the cytosol. Glutamine Synthetase (EC 6.3.1.2), encoded by 645127.4.peg.714 or 645127.4.peg.720.
- L-glutamine + Water => L-glutamate(1-) + Ammonium in the cytosol. glutaminase (EC 1.4.1.13, 1.4.7.1, 3.5.1.2), encoded by 645127.4.peg.1624.
- L-glutamate(1-) + Water + Nicotinamide adenine dinucleotide phosphate <=> 2-Oxoglutarate + proton + Nicotinamide adenine dinucleotide phosphate - reduced + Ammonium in the cytosol. glutamate dehydrogenase (NADP) (EC 1.4.1.13, 1.4.1.3, 1.4.1.4), encoded by 645127.4.peg.623.
- 2 L-glutamate(1-) + Nicotinamide adenine dinucleotide phosphate <=> 2-Oxoglutarate + L-glutamine + proton + Nicotinamide adenine dinucleotide phosphate - reduced in the cytosol. L-Glutamate:NADP+ oxidoreductase (transaminating), encoded by g.2752.peg.1917 and g.2752.peg.1821.
- 2-Oxoglutarate + L-glutamine + proton + Nicotinamide adenine dinucleotide phosphate - reduced => 2 L-glutamate(1-) + Nicotinamide adenine dinucleotide phosphate in the cytosol. glutamate synthase (NADPH) (EC 1.4.1.13), encoded by 645127.4.peg.54 or 645127.4.peg.55.
- 1-Pyrroline-5-carboxylate + 2 Water + Nicotinamide adenine dinucleotide => L-glutamate(1-) + proton + Nicotinamide adenine dinucleotide - reduced in the cytosol. 1-pyrroline-5-carboxylate dehydrogenase (EC 1.2.1.88, 1.5.1.12), encoded by g.2752.peg.1664.
- L-Glutamate 5-semialdehyde + Water + Nicotinamide adenine dinucleotide => L-glutamate(1-) + 2 proton + Nicotinamide adenine dinucleotide - reduced in the cytosol. 1-pyrroline-5-carboxylate dehydrogenase (EC 1.2.1.88, 1.5.1.12), encoded by g.2752.peg.1664.

Subsystem: Glutamate metabolism